MAGs_co_1366 (ParkinsonLab/ChickenGIT_modeling): FUCDEGRA-NP
Organism: an organism or community that the file does not name
4 reactions and 1 gene.

- NAD + 1,2-Ethanediol <-> H+ + NADH + Glycolaldehyde in the cytosol. 1,2-Ethanediol:NAD+ oxidoreductase (EC 1.1.1.77), encoded by MAGs_co_1366_fna122_2939_375.
- NAD + 1,2-Propanediol <-> H+ + NADH + L-Lactaldehyde in the cytosol. Propane-1,2-diol:NAD+ oxidoreductase (EC 1.1.1.77), encoded by MAGs_co_1366_fna122_2939_375.
- NAD + (2S)-propane-1,2-diol <-> H+ + NADH + L-Lactaldehyde in the cytosol. (S)-Propane-1,2-diol:NAD+ oxidoreductase (EC 1.1.1.77), encoded by MAGs_co_1366_fna122_2939_375.
- NAD + (R)-1,2-Propanediol <-> H+ + NADH + D-Lactaldehyde in the cytosol. (R)-Propane-1,2-diol:NAD+ oxidoreductase (EC 1.1.1.77), encoded by MAGs_co_1366_fna122_2939_375.